NP_bin_42_pep (JianfengLiu1/Biohydrogen_GEMs_iMeta): Carbohydrates and related molecules
Organism: an organism or community that the file does not name
4 reactions and 6 genes.
The model file names no subsystems; reactions are grouped by the subsystem or pathway that their identifiers have in BiGG, VMH, KEGG or MetaCyc, so a group may be only a fragment of its pathway.

1. Arabinose reductase, EC 1.1.1.2, 1.1.1.21
   L-Arabinose + H+ + NADPH <-> L Arabinitol + NADP+  (cytosol)
   Genes: NP_bin_42_GM000559

2. Inositol catabolic reactions  lumped
   2-Inosose + ATP -> ADP + Dihydroxyacetone phosphate + 2 H+ + Malonate semialdehyde  (cytosol)
   Genes: NP_bin_42_GM001335 and NP_bin_42_GM001336 and NP_bin_42_GM001644

3. Alpha N arabinofuranosidase
   Alpha L Arabinan + 3 H2O -> 3 L-Arabinose  (extracellular space)
   Genes: NP_bin_42_GM001852

4. Maltodextrin glucosidase  dextrin
   Dextrin + 2 H2O -> 2 D-Glucose  (cytosol)
   Genes: NP_bin_42_GM001019

Genes: NP_bin_42_GM000559, NP_bin_42_GM001335, NP_bin_42_GM001336, NP_bin_42_GM001644, NP_bin_42_GM001852, NP_bin_42_GM001019